Lactobacillus brevis strain G430 (Tjmoutinho/Lactobacillus): Alanine, aspartate and glutamate metabolism
Organism: Levilactobacillus brevis
11 reactions and 13 genes.
The model file names no subsystems; reactions are grouped by the subsystem or pathway that their identifiers have in BiGG, VMH, KEGG or MetaCyc, so a group may be only a fragment of its pathway.

1. Succinate-semialdehyde:NADP+ oxidoreductase, EC 1.2.1.16, 1.2.1.79
   H2O + NADP + 4-Oxobutanoate => NADPH + Succinate + 2 H+  (cytosol)
   Genes: 1580_._129_._peg_._2702 or 1580_._129_._peg_._475

2. N-Acetyl-L-aspartate amidohydrolase, EC 3.5.1.15
   H2O + N-Acetyl-L-aspartate <=> Acetate + L-Aspartate  (cytosol)
   Genes: 1580_._129_._peg_._1519

3. L-aspartate:L-glutamine amido-ligase (AMP-forming), EC 6.3.5.4
   H2O + ATP + L-Aspartate + L-Glutamine => PPi + AMP + L-Glutamate + 2 H+ + L-Asparagine  (cytosol)
   Genes: 1580_._129_._peg_._137

4. L-Glutamate:ammonia ligase (ADP-forming), EC 6.3.1.2
   ATP + NH3 + L-Glutamate => ADP + Phosphate + L-Glutamine + H+  (cytosol)
   Genes: 1580_._129_._peg_._409

5. L-Aspartate:2-oxoglutarate aminotransferase, EC 2.6.1.1
   2-Oxoglutarate + L-Aspartate <=> L-Glutamate + Oxaloacetate  (cytosol)
   Genes: 1580_._129_._peg_._1247 or 1580_._129_._peg_._523

6. L-glutamate 1-carboxy-lyase (4-aminobutanoate-forming), EC 4.1.1.15
   L-Glutamate + H+ => CO2 + GABA  (cytosol)
   Genes: 1580_._129_._peg_._1050 or 1580_._129_._peg_._377

7. L-Asparagine amidohydrolase, EC 3.5.1.1, 3.5.1.38
   H2O + L-Asparagine => NH3 + L-Aspartate  (cytosol)
   Genes: 1580_._129_._peg_._1430

8. L-Aspartate:ammonia ligase (AMP-forming), EC 6.3.1.1, 6.3.5.4
   ATP + NH3 + L-Aspartate => PPi + AMP + 2 H+ + L-Asparagine  (cytosol)
   Genes: 1580_._129_._peg_._2141

9. Succinate-semialdehyde:NAD+ oxidoreductase, EC 1.2.1.16, 1.2.1.24
   H2O + NAD + 4-Oxobutanoate => NADH + Succinate + 2 H+  (cytosol)
   Genes: 1580_._129_._peg_._2702 or 1580_._129_._peg_._475

10. Carbon-dioxide:ammonia ligase (ADP-forming,carbamate-phosphorylating), EC 6.3.4.16, 6.3.4.16-
   H2O + 2 ATP + CO2 + NH3 <=> 2 ADP + Phosphate + 3 H+ + Carbamoylphosphate  (cytosol)
   Genes: 1580_._129_._peg_._1164

11. L-Alanine:NAD+ oxidoreductase (deaminating), EC 1.4.1.1
   H2O + NAD + L-Alanine <=> NADH + NH3 + Pyruvate + H+  (cytosol)
   Genes: 1580_._129_._peg_._2495